Amino sugar and nucleotide sugar metabolism in Nitrosospira multiformis (strain ATCC 25196 / NCIMB 11849)
Subsystem of Path2Models BMID000000140615, a genome-scale metabolic model of Nitrosospira multiformis (strain ATCC 25196 / NCIMB 11849). It holds 34 reactions and 27 genes.
The model assigns no subsystems; reactions are grouped by the KEGG pathway of their KEGG reaction, so a group may be only a fragment of its pathway. Arrows are two-way because the pipeline did not curate directions.

1. UDP-glucose 4-epimerase (MNXR55998_i), EC 5.1.3.2
   UDP-D-glucose(2-) ⇌ UDP-alpha-D-galactose  (intracellular)
   Genes: Nmul_A0260 or Nmul_A0427 or Nmul_A2404

2. UDP-glucose:alpha-D-galactose-1-phosphate uridylyltransferase (MNXR56013_i), EC 2.7.7.12
   alpha-D-galactose 1-phosphate(2-) + UDP-D-glucose(2-) ⇌ alpha-D-glucose 1-phosphate(2-) + UDP-alpha-D-galactose  (intracellular)
   Genes: Nmul_A1939

3. alpha-D-Glucose 1-phosphate 1,6-phosphomutase (MNXR34277_i), EC 5.4.2.10, 5.4.2.2, 5.4.2.5, 5.4.2.6, 5.4.2.8
   alpha-D-glucose 6-phosphate(2-) ⇌ alpha-D-glucose 1-phosphate(2-)  (intracellular)
   Genes: Nmul_A0467 or Nmul_A1062

4. UTP:alpha-D-glucose-1-phosphate uridylyltransferase (MNXR37123_i), EC 2.7.7.9
   H(+) + diphosphate(3-) + UDP-D-glucose(2-) ⇌ H(+) + UTP (3-) + alpha-D-glucose 1-phosphate(2-)  (intracellular)
   Genes: Nmul_A0648 or Nmul_A0680

5. ATP:alpha-D-glucose-1-phosphate adenylyltransferase (MNXR33815_i), EC 2.7.7.27
   H(+) + ATP + alpha-D-glucose 1-phosphate(2-) ⇌ diphosphate(3-) + ADP-D-glucose  (intracellular)
   Genes: Nmul_A0718

6. GTP:alpha-D-mannose-1-phosphate guanylyltransferase (MNXR3412_i), EC 2.7.7.13
   H(+) + GTP + alpha-D-mannose 1-phosphate(2-) ⇌ diphosphate(3-) + GDP-alpha-D-mannose  (intracellular)
   Genes: Nmul_A0261

7. GDP:D-mannose-1-phosphate guanylyltransferase (MNXR55693_i), EC 2.7.7.22
   H(+) + GDP-alpha-D-mannose + phosphate ⇌ H(+) + GDP(2-) + alpha-D-mannose 1-phosphate(2-)  (intracellular)
   Genes: Nmul_A0261

8. D-mannose 6-phosphate 1,6-phosphomutase (MNXR4351_i), EC 5.4.2.8
   alpha-D-mannose 1-phosphate(2-) ⇌ D-mannopyranose 6-phosphate(2-)  (intracellular)
   Genes: Nmul_A1062

9. D-mannose-6-phosphate aldose-ketose-isomerase (MNXR35641_i), EC 5.3.1.8
   beta-D-fructofuranose 6-phosphate(2-) ⇌ D-mannopyranose 6-phosphate(2-)  (intracellular)
   Genes: Nmul_A0261

10. UTP:N-acetyl-alpha-D-glucosamine-1-phosphate uridylyltransferase (MNXR5200_i), EC 2.7.7.23
   H(+) + diphosphate(3-) + UDP-N-acetyl-alpha-D-glucosamine(2-) ⇌ H(+) + UTP (3-) + N-acetyl-alpha-D-glucosamine 1-phosphate(2-)  (intracellular)
   Genes: Nmul_A0312

11. Acetyl-CoA:D-glucosamine-1-phosphate N-acetyltransferase (MNXR2417_i), EC 2.3.1.157
   H(+) + CoA + N-acetyl-alpha-D-glucosamine 1-phosphate(2-) ⇌ acetyl-CoA(4-) + alpha-D-glucosamine 1-phosphate(1-)  (intracellular)
   Genes: Nmul_A0312

12. D-Glucosamine 1-phosphate 1,6-phosphomutase (MNXR4183_i), EC 5.4.2.10, 5.4.2.2
   alpha-D-glucosamine 1-phosphate(1-) ⇌ 2-ammonio-2-deoxy-D-glucopyranose 6-phosphate(1-)  (intracellular)
   Genes: Nmul_A0485

13. L-glutamine:D-fructose-6-phosphate isomerase (deaminating) (MNXR37162_i), EC 2.6.1.16
   L-glutamine zwitterion + beta-D-fructofuranose 6-phosphate(2-) ⇌ 2-ammonio-2-deoxy-D-glucopyranose 6-phosphate(1-) + L-glutamate  (intracellular)
   Genes: Nmul_A0313

14. D-glucosamine-6-phosphate aminohydrolase (ketol isomerizing) (MNXR37125_i), EC 3.5.99.6
   H2O + 2-ammonio-2-deoxy-D-glucopyranose 6-phosphate(1-) ⇌ NH4(+) + beta-D-fructofuranose 6-phosphate(2-)  (intracellular)
   Genes: Nmul_A0313

15. alpha-D-Glucose 6-phosphate ketol-isomerase (MNXR35757_i), EC 5.3.1.9
   beta-D-fructofuranose 6-phosphate(2-) ⇌ alpha-D-glucose 6-phosphate(2-)  (intracellular)
   Genes: Nmul_A0469

16. ATP:alpha-D-glucose 6-phosphotransferase (MNXR14890_i), EC 2.7.1.1, 2.7.1.2
   H(+) + alpha-D-glucose 6-phosphate(2-) + ADP ⇌ ATP + alpha-D-glucose  (intracellular)
   Genes: Nmul_A1872

17. Polyphosphate:D-glucose 6-phosphotransferase (MNXR14977_i), EC 2.7.1.63
   an oligophosphate + alpha-D-glucose ⇌ an oligophosphate + alpha-D-glucose 6-phosphate(2-)  (intracellular)
   Genes: Nmul_A1872

18. ATP:D-fructose 6-phosphotransferase (MNXR35952_i), EC 2.7.1.1, 2.7.1.4
   H(+) + ADP + beta-D-fructofuranose 6-phosphate(2-) ⇌ beta-D-fructofuranose + ATP  (intracellular)
   Genes: Nmul_A2268

19. UTP:alpha-D-galactose-1-phosphate uridylyltransferase (MNXR55540_i), EC 2.7.7.10
   H(+) + diphosphate(3-) + UDP-alpha-D-galactose ⇌ H(+) + UTP (3-) + alpha-D-galactose 1-phosphate(2-)  (intracellular)
   Genes: Nmul_A1939

20. ATP:D-galactose 1-phosphotransferase (MNXR32659_i), EC 2.7.1.6
   H(+) + alpha-D-galactose 1-phosphate(2-) + ADP ⇌ ATP + D-galactopyranose  (intracellular)
   Genes: Nmul_A1938

21. CTP:N-acetylneuraminate cytidylyltransferase (MNXR1223_i), EC 2.7.7.43
   H(+) + diphosphate(3-) + CMP-N-acetyl-beta-neuraminate ⇌ N-acetylneuraminate + CTP(3-)  (intracellular)
   Genes: Nmul_A0407 or Nmul_A0410

22. phosphoenolpyruvate:N-acetyl-D-mannosamine C-(1-carboxyvinyl)transferase (phosphate-hydrolysing, 2-carboxy-2-oxoethyl-forming) (MNXR59284_i), EC 2.5.1.56, 4.1.3.19
   H2O + N-acetyl-alpha-D-mannosamine + phosphoenolpyruvate ⇌ N-acetylneuraminate + phosphate  (intracellular)
   Genes: Nmul_A0408

23. CTP:N-glycoloylneuraminate cytidylyltransferase (MNXR15600_i), EC 2.7.7.43
   H(+) + diphosphate(3-) + CMP-N-glycoloyl-beta-neuraminate(2-) ⇌ N-glycoloylneuraminate + CTP(3-)  (intracellular)
   Genes: Nmul_A0407 or Nmul_A0410

24. UDP-N-acetyl-D-glucosamine 2-epimerase (MNXR55977_i), EC 3.2.1.-, 3.2.1.183, 5.1.3.14
   H2O + UDP-N-acetyl-alpha-D-glucosamine(2-) ⇌ H(+) + UDP + N-acetyl-alpha-D-mannosamine  (intracellular)
   Genes: Nmul_A0259

25. UDP-N-acetyl-D-glucosamine 2-epimerase (MNXR55976_i), EC 5.1.3.14
   UDP-N-acetyl-alpha-D-glucosamine(2-) ⇌ UDP-N-acetyl-alpha-D-mannosamine  (intracellular)
   Genes: Nmul_A0259

26. UDP-N-acetyl-D-glucosamine 4-epimerase (MNXR55978_i), EC 5.1.3.2, 5.1.3.7
   UDP-N-acetyl-alpha-D-glucosamine(2-) ⇌ UDP-N-acetyl-alpha-D-galactosamine  (intracellular)
   Genes: Nmul_A0271

27. R06894 (MNXR60312_i), EC 1.1.1.-
   H2O + 2 NAD(+) + UDP-N-acetyl-alpha-D-galactosamine ⇌ 2 H(+) + H(+) + 2 NADH(2-) + UDP-N-2-acetamido-2-deoxy-alpha-D-glucuronate  (intracellular)
   Genes: Nmul_A0270

28. UDP-N-acetylmuramate:NADP+ oxidoreductase (MNXR56251_i), EC 1.1.1.158
   H(+) + NADH(2-) + UDP-N-acetyl-3-O-(1-carboxylatovinyl)-alpha-D-glucosamine ⇌ UDP-N-acetyl-alpha-D-muramate + NAD(+)  (intracellular)
   Genes: Nmul_A2492

29. CDP-4-dehydro-3,6-dideoxy-D-glucose:NAD+ 3-oxydoreductase (MNXR15326_i), EC 1.17.1.1
   H(+) + NADH(2-) + CDP-4-dehydro-6-deoxy-D-glucose(2-) ⇌ CDP-4-dehydro-3,6-dideoxy-D-glucose(2-) + H2O + NAD(+)  (intracellular)
   Genes: Nmul_A2686

30. CDP-4-dehydro-3,6-dideoxy-D-glucose:NADP+ 3-oxydoreductase (MNXR15327_i), EC 1.17.1.1
   H(+) + CDP-4-dehydro-6-deoxy-D-glucose(2-) + NADPH ⇌ CDP-4-dehydro-3,6-dideoxy-D-glucose(2-) + H2O + NADP(+)  (intracellular)
   Genes: Nmul_A2686

31. UDP-N-acetylmuramate:NADP+ oxidoreductase (MNXR55988_i), EC 1.1.1.158
   H(+) + UDP-N-acetyl-3-O-(1-carboxylatovinyl)-alpha-D-glucosamine + NADPH ⇌ NADP(+) + UDP-N-acetyl-alpha-D-muramate  (intracellular)
   Genes: Nmul_A2492

32. Phosphoenolpyruvate:UDP-N-acetyl-D-glucosamine 1-carboxyvinyl-transferase (MNXR55980_i), EC 2.5.1.7
   UDP-N-acetyl-alpha-D-glucosamine(2-) + phosphoenolpyruvate ⇌ UDP-N-acetyl-3-O-(1-carboxylatovinyl)-alpha-D-glucosamine + phosphate  (intracellular)
   Genes: Nmul_A0886

33. chitobiose N-acetylglucosaminohydrolase (MNXR5635_i), EC 3.2.1.52
   N,N'-diacetylchitobiose + H2O ⇌ 2 N-acetyl-D-glucosamine  (intracellular)
   Genes: Nmul_A1761

34. phosphoenolpyruvate:N-acetyl-D-mannosamine-6-phosphate C-(1-carboxyvinyl)transferase (phosphate-hydrolysing, 2-carboxy-2-oxoethyl-forming) (MNXR54955_i), EC 2.5.1.56, 2.5.1.57
   N-acetyl-D-mannosamine-6-phosphate + H2O + phosphoenolpyruvate ⇌ N-acetylneuraminate-9-phosphate + phosphate  (intracellular)
   Genes: Nmul_A0408